One subsystem of AGORA 1.03 Bacteroides sp. 1_1_30, a genome-scale metabolic model of Bacteroides sp. 1_1_30: 29 reactions and 20 genes.

1. glucosamine-1-phosphate N-acetyltransferase, EC 2.3.1.157, 2.3.1.4
   Acetyl-CoA + D-Glucosamine 1-phosphate -> N-Acetyl-D-glucosamine 1-phosphate + Coenzyme A + proton  (cytosol)
   Genes: 457387.3.peg.695

2. glutamine synthetase (uaaAgld), EC 6.3.1.2
   ATP + Ammonium + Undecaprenyl-diphospho-N-acetylmuramoyl-(N-acetylglucosamine)-L-alanyl-D-glutamyl-L-lysyl-D-alanyl-D-alanine -> ADP + proton + hydrogenphosphate + Undecaprenyl-diphospho-N-acetylmuramoyl-(N-acetylglucosamine)-L-alanyl-D-glutaminyl-L-lysyl-D-alanyl-D-alanine  (cytosol)
   Genes: 457387.3.peg.164

3. phosphoglucosamine mutase, EC 5.4.2.10
   D-Glucosamine 1-phosphate <-> D-Glucosamine 6-phosphate  (cytosol)
   Genes: 457387.3.peg.1940

4. DTDP-4-Dehydrorhamnose 3, 5-Epimerase, EC 5.1.3.13
   dTDP-4-dehydro-6-deoxy-alpha-D-glucose(2-) -> dTDP-4-dehydro-6-deoxy-L-mannose(2-)  (cytosol)
   Genes: 457387.3.peg.203 or 457387.3.peg.3372

5. myristoyl-lipoteichoic acid synthesis (n=24), linked, N-acetylglucosamine substituted
   Myristoyllipoteichoic acid (n=24), linked, unsubstituted + 24 UDP-N-acetyl-alpha-D-glucosamine(2-) <-> 24 proton + Myristoyllipoteichoic acid (n=24), linked, N-acetyl-D-glucosamine + 24 UDP  (cytosol)
   Genes: 457387.3.peg.1050 or 457387.3.peg.3366

6. palmitoyl-lipoteichoic acid synthesis (n=24), linked, N-acetylglucosamine substituted
   Palmitoyllipoteichoic acid (n=24), linked, unsubstituted + 24 UDP-N-acetyl-alpha-D-glucosamine(2-) <-> 24 proton + Palmitoyllipoteichoic acid (n=24), linked, N-acetyl-D-glucosamine + 24 UDP  (cytosol)
   Genes: 457387.3.peg.1050 or 457387.3.peg.3366

7. stearoyl-lipoteichoic acid synthesis (n=24), linked, N-acetylglucosamine substituted
   Stearoyllipoteichoic acid (n=24), linked, unsubstituted + 24 UDP-N-acetyl-alpha-D-glucosamine(2-) <-> 24 proton + Stearoyllipoteichoic acid (n=24), linked, N-acetyl-D-glucosamine + 24 UDP  (cytosol)
   Genes: 457387.3.peg.1050 or 457387.3.peg.3366

8. anteisopentadecanoyl-lipoteichoic acid synthesis (n=24), linked, N-acetylglucosamine substituted
   Anteisopentadecanoyllipoteichoic acid (n=24), linked, unsubstituted + 24 UDP-N-acetyl-alpha-D-glucosamine(2-) <-> Anteisopentadecanoyllipoteichoic acid (n=24), linked, N-acetyl-D-glucosamine + 24 proton + 24 UDP  (cytosol)
   Genes: 457387.3.peg.1050 or 457387.3.peg.3366

9. anteisoheptadecanoyl-lipoteichoic acid synthesis (n=24), linked, N-acetylglucosamine substituted
   Anteisoheptadecanoyllipoteichoic acid (n=24), linked, unsubstituted + 24 UDP-N-acetyl-alpha-D-glucosamine(2-) <-> Anteisoheptadecanoyllipoteichoic acid (n=24), linked, N-acetyl-D-glucosamine + 24 proton + 24 UDP  (cytosol)
   Genes: 457387.3.peg.1050 or 457387.3.peg.3366

10. isotetradecanoyl-lipoteichoic acid synthesis (n=24), linked, N-acetylglucosamine substituted
   Isotetradecanoyllipoteichoic acid (n=24), linked, unsubstituted + 24 UDP-N-acetyl-alpha-D-glucosamine(2-) <-> 24 proton + Isotetradecanoyllipoteichoic acid (n=24), linked, N-acetyl-D-glucosamine + 24 UDP  (cytosol)
   Genes: 457387.3.peg.1050 or 457387.3.peg.3366

11. isopentadecanoyl-lipoteichoic acid synthesis (n=24), linked, N-acetylglucosamine substituted
   Isopentadecanoyllipoteichoic acid (n=24), linked, unsubstituted + 24 UDP-N-acetyl-alpha-D-glucosamine(2-) <-> 24 proton + Isopentadecanoyllipoteichoic acid (n=24), linked, N-acetyl-D-glucosamine + 24 UDP  (cytosol)
   Genes: 457387.3.peg.1050 or 457387.3.peg.3366

12. isohexadecanoyl-lipoteichoic acid synthesis (n=24), linked, N-acetylglucosamine substituted
   Isohexadecanoyllipoteichoic acid (n=24), linked, unsubstituted + 24 UDP-N-acetyl-alpha-D-glucosamine(2-) <-> 24 proton + Isohexadecanoyllipoteichoic acid (n=24), linked, N-acetyl-D-glucosamine + 24 UDP  (cytosol)
   Genes: 457387.3.peg.1050 or 457387.3.peg.3366

13. isoheptadecanoyl-lipoteichoic acid synthesis (n=24), linked, N-acetylglucosamine substituted
   Isoheptadecanoyllipoteichoic acid (n=24), linked, unsubstituted + 24 UDP-N-acetyl-alpha-D-glucosamine(2-) <-> 24 proton + Isoheptadecanoyllipoteichoic acid (n=24), linked, N-acetyl-D-glucosamine + 24 UDP  (cytosol)
   Genes: 457387.3.peg.1050 or 457387.3.peg.3366

14. UDP-N-acetylenolpyruvoylglucosamine reductase, EC 1.3.1.98
   proton + Nicotinamide adenine dinucleotide phosphate - reduced + UDP-N-acetyl-3-O-(1-carboxyvinyl)-D-glucosamine -> Nicotinamide adenine dinucleotide phosphate + UDP-N-acetylmuramate  (cytosol)
   Genes: 457387.3.peg.3051

15. UDP-N-acetylmuramoyl-L-alanine synthetase, EC 6.3.2.8
   L-alanine + ATP + UDP-N-acetylmuramate -> ADP + proton + hydrogenphosphate + UDP-N-acetylmuramoyl-L-alanine  (cytosol)
   Genes: 457387.3.peg.2539

16. UDP-N-acetylmuramoyl-L-alanyl-D-glutamate synthetase, EC 6.3.2.9
   ATP + D-Glutamate + UDP-N-acetylmuramoyl-L-alanine -> ADP + proton + hydrogenphosphate + UDP-N-acetylmuramoyl-L-alanyl-D-glutamate  (cytosol)
   Genes: 457387.3.peg.2542

17. UDP-N-acetylmuramoyl-L-alanyl-D-glutamyl-meso-2,6-diaminopimelate synthetase, EC 6.3.2.13
   meso-2,6-Diaminoheptanedioate + ATP + UDP-N-acetylmuramoyl-L-alanyl-D-glutamate -> ADP + proton + hydrogenphosphate + UDP-N-acetylmuramoyl-L-alanyl-D-gamma-glutamyl-meso-2,6-diaminopimelate  (cytosol)
   Genes: 457387.3.peg.2544

18. UDP-N-acetylmuramoyl-L-alanyl-D-glutamyl-meso-2,6-diaminopimeloyl-D-alanyl-D-alanine synthetase, EC 6.3.2.10
   D-Alanyl-D-alanine + ATP + UDP-N-acetylmuramoyl-L-alanyl-D-gamma-glutamyl-meso-2,6-diaminopimelate -> ADP + proton + hydrogenphosphate + UDP-N-acetylmuramoyl-L-alanyl-D-glutamyl-meso-2,6-diaminopimeloyl-D-alanyl-D-alanine  (cytosol)
   Genes: 457387.3.peg.2058 or 457387.3.peg.2713

19. phospho-N-acetylmuramoyl-pentapeptide-transferase (meso-2,6-diaminopimelate), EC 2.7.8.13
   Undecaprenyl phosphate + UDP-N-acetylmuramoyl-L-alanyl-D-glutamyl-meso-2,6-diaminopimeloyl-D-alanyl-D-alanine -> Undecaprenyl-diphospho-N-acetylmuramoyl-L-alanyl-D-glutamyl-meso-2,6-diaminopimeloyl-D-alanyl-D-alanine + UMP  (cytosol)
   Genes: 457387.3.peg.2543

20. UDP-N-acetylglucosamine-N-acetylmuramyl-(pentapeptide)pyrophosphoryl-undecaprenol N-acetylglucosamine transferase, EC 2.4.1.227
   UDP-N-acetyl-alpha-D-glucosamine(2-) + Undecaprenyl-diphospho-N-acetylmuramoyl-L-alanyl-D-glutamyl-meso-2,6-diaminopimeloyl-D-alanyl-D-alanine -> proton + Undecaprenyl-diphospho-N-acetylmuramoyl-(N-acetylglucosamine)-L-ala-D-glu-meso-2,6-diaminopimeloyl-D-ala-D-ala + UDP  (cytosol)
   Genes: 457387.3.peg.2540

21. glutamine synthetase (uaagmda), EC 6.3.1.2
   ATP + Ammonium + Undecaprenyl-diphospho-N-acetylmuramoyl-(N-acetylglucosamine)-L-ala-D-glu-meso-2,6-diaminopimeloyl-D-ala-D-ala -> ADP + proton + hydrogenphosphate + Undecaprenyl-diphospho-N-acetylmuramoyl-(N-acetylglucosamine)-L-alanyl-D-glutaminyl-meso-2,6-diaminopimeloyl-D-alanyl-D-alanine  (cytosol)
   Genes: 457387.3.peg.164

22. Peptidoglycan subunit synthesis
   Peptidoglycan polymer (n-1 subunits) + proton + Undecaprenyl-diphospho-N-acetylmuramoyl-(N-acetylglucosamine)-L-ala-D-glu-meso-2,6-diaminopimeloyl-D-ala-D-ala -> Peptidoglycan polymer (n subunits) + carbon dioxide + Undecaprenyl diphosphate  (cytosol)
   Genes: 457387.3.peg.2897 or 457387.3.peg.4414

23. undecaprenyl-diphosphatase
   Water + Undecaprenyl diphosphate -> proton + hydrogenphosphate + Undecaprenyl phosphate  (cytosol)
   Genes: 457387.3.peg.1581

24. UDP-N-acetylglucosamine:undecaprenylphosphate N-acetylglucosamine -1-phosphate transferase
   UDP-N-acetyl-alpha-D-glucosamine(2-) + Undecaprenyl phosphate -> UMP + Undecaprenyl diphospho N-acetyl-glucosamine  (cytosol)
   Genes: 457387.3.peg.1050 or 457387.3.peg.3366

25. phospho-N-acetylmuramoyl-pentapeptide-transferase (gamma-glutamate), EC 2.7.8.13
   UDP-N-acetylmuramoyl-L-alanyl-gamma-D-glutamyl-L-lysyl-D-alanyl-D-alanine + Undecaprenyl phosphate -> Undecaprenyl-diphospho-N-acetylmuramoyl-L-alanyl-gamma-D-glutamyl-L-lysyl-D-alanyl-D-alanine + UMP  (cytosol)
   Genes: 457387.3.peg.2543

26. UDP-N-acetylglucosamine-N-acetylmuramyl-(pentapeptide)pyrophosphoryl-undecaprenol N-acetylglucosamine transferase, EC 2.4.1.227
   Undecaprenyl-diphospho-N-acetylmuramoyl-L-alanyl-gamma-D-glutamyl-L-lysyl-D-alanyl-D-alanine + UDP-N-acetyl-alpha-D-glucosamine(2-) -> proton + Undecaprenyl-diphospho-N-acetylmuramoyl-(N-acetylglucosamine)-L-alanyl-gamma-D-glutamyl-L-lysyl-D-alanyl-D-alanine + UDP  (cytosol)
   Genes: 457387.3.peg.2540

27. glutamine synthetase (uaaGgla), EC 6.3.1.2, 6.3.5.-
   ATP + Ammonium + Undecaprenyl-diphospho-N-acetylmuramoyl-(N-acetylglucosamine)-L-alanyl-gamma-D-glutamyl-L-lysyl-D-alanyl-D-alanine -> ADP + proton + hydrogenphosphate + Undecaprenyl-diphospho-N-acetylmuramoyl-(N-acetylglucosamine)-L-alanyl-D-isoglutaminyl-L-lysyl-D-alanyl-D-alanine  (cytosol)
   Genes: 457387.3.peg.164

28. Undecaprenyl diphosphate synthase, EC 2.5.1, 2.5.1.31, 2.5.1.
   Farnesyl diphosphate + 8 Isopentenyl diphosphate -> 8 Diphosphate + Undecaprenyl diphosphate  (cytosol)

29. URFGTT, EC 2.1.1.163, 2.1.1.201
   2-Octaprenyl-6-methoxy-1,4-benzoquinone + S-Adenosyl-L-methionine -> 2-Octaprenyl-3-methyl-6-methoxy-1,4-benzoquinone + S-Adenosyl-L-homocysteine + proton  (cytosol)
   Genes: 457387.3.peg.215 or 457387.3.peg.4860

Subsystem: Cell wall biosynthesis